Metabolic pathways - Kitasatospora albolonga (part 5 of 9)
KEGG pathway kab01100
Organism: Kitasatospora albolonga (Prokaryotes > Bacteria > Actinomycetota > Kitasatospora)
Genes are placed on KEGG's reference pathway by orthology. The organism may not use every step.

Pantothenate biosynthesis, valine/L-aspartate => pantothenate (module M00119, partly present):
4) New starting compound: L-Aspartate <=> beta-Alanine. L-Aspartate <=> beta-Alanine + CO2 (R00489, EC 4.1.1.11, 4.1.1.15). Catalysed by aspartate 1-decarboxylase: B7C62_33315; glutamate decarboxylase: B7C62_14605.
5) (R)-Pantoate + beta-Alanine <=> Pantothenate. ATP + (R)-Pantoate + beta-Alanine <=> AMP + Diphosphate + Pantothenate (R02473, EC 6.3.2.1). Catalysed by pantoate--beta-alanine ligase: B7C62_14435.

Trehalose biosynthesis, D-glucose-1P => trehalose (module M00565, partly present):
1) D-Glucose 1-phosphate <=> ADP-glucose. Reaction R00948. No gene is listed for this step.
2) ADP-glucose <=> Amylose. Reaction R02421. No gene is listed for this step.
3) Amylose <=> Starch (R02110, EC 2.4.1.18). Catalysed by 1,4-alpha-glucan branching enzyme: B7C62_26105.
4) Starch <=> Maltodextrin. Starch + n H2O <=> (n+1) Maltodextrin (R11261, EC 3.2.1.68). Catalysed by isoamylase: B7C62_26200, B7C62_30055.
5) Maltodextrin <=> 1-alpha-D-[(1->4)-alpha-D-Glucosyl](n-1)-alpha-D-glucopyranoside (R01824, EC 5.4.99.15). Catalysed by (1->4)-alpha-D-glucan 1-alpha-D-glucosylmutase: B7C62_30050.
6) 1-alpha-D-[(1->4)-alpha-D-Glucosyl](n-1)-alpha-D-glucopyranoside <=> alpha,alpha-Trehalose. 1-alpha-D-[(1->4)-alpha-D-Glucosyl](n-1)-alpha-D-glucopyranoside + H2O <=> alpha,alpha-Trehalose + Maltodextrin (R11256, EC 3.2.1.141). Catalysed by maltooligosyltrehalose trehalohydrolase: B7C62_30005.

Fatty acid biosynthesis, initiation (module M00082, partly present):
1) Acetyl-CoA <=> Malonyl-CoA. ATP + Acetyl-CoA + HCO3- <=> ADP + Orthophosphate + Malonyl-CoA (R00742, EC 6.4.1.2). Catalysed by acetyl-CoA/propionyl-CoA/long-chain acyl-CoA carboxylase, biotin carboxylase, biotin carboxyl carrier protein: B7C62_23215.
2) Malonyl-CoA <=> Malonyl-[acyl-carrier protein]. Malonyl-CoA + Acyl-carrier protein <=> CoA + Malonyl-[acyl-carrier protein] (R01626, EC 2.3.1.39). Catalysed by [acyl-carrier-protein] S-malonyltransferase: B7C62_08805, B7C62_31225, B7C62_33130.
3) From the substrate of step 1: Acetyl-CoA <=> Acetyl-[acyl-carrier protein]. Reaction R01624. No gene is listed for this step.
4) Acetyl-[acyl-carrier protein] + Malonyl-[acyl-carrier protein] <=> Acetoacetyl-[acp]. Acetyl-[acyl-carrier protein] + Malonyl-[acyl-carrier protein] <=> Acetoacetyl-[acp] + CO2 + Acyl-carrier protein (R04355, EC 2.3.1.179). Catalysed by 3-oxoacyl-[acyl-carrier-protein] synthase II: B7C62_01305, B7C62_08820, B7C62_24080, B7C62_24085, B7C62_28860.
Alternative to steps 3-4: Acetyl-CoA + Malonyl-[acyl-carrier protein] <=> Acetoacetyl-[acp]. Acetyl-CoA + Malonyl-[acyl-carrier protein] <=> Acetoacetyl-[acp] + CoA + CO2 (R10707, EC 2.3.1.180). Catalysed by 3-oxoacyl-[acyl-carrier-protein] synthase III: B7C62_01325, B7C62_08810, B7C62_15825, B7C62_15870, B7C62_31195, B7C62_31895.

Semi-phosphorylative Entner-Doudoroff pathway, gluconate => glycerate-3P (module M00308, partly present):
1) D-Gluconic acid <=> 2-Dehydro-3-deoxy-D-gluconate. Reaction R01538. No gene is listed for this step.
2) 2-Dehydro-3-deoxy-D-gluconate <=> 2-Dehydro-3-deoxy-6-phospho-D-gluconate. ATP + 2-Dehydro-3-deoxy-D-gluconate <=> ADP + 2-Dehydro-3-deoxy-6-phospho-D-gluconate (R01541, EC 2.7.1.45). Catalysed by 2-dehydro-3-deoxygluconokinase: B7C62_23680.
3) 2-Dehydro-3-deoxy-6-phospho-D-gluconate <=> D-Glyceraldehyde 3-phosphate + Pyruvate (R05605, EC 4.1.2.14). Catalysed by 2-dehydro-3-deoxyphosphogluconate aldolase / (4S)-4-hydroxy-2-oxoglutarate aldolase: B7C62_08260.
4) D-Glyceraldehyde 3-phosphate <=> 3-Phospho-D-glyceroyl phosphate. Reaction R01061 (B7C62_06450, B7C62_32810), as in step 6 of module M00001.
5) 3-Phospho-D-glyceroyl phosphate <=> 3-Phospho-D-glycerate. Reaction R01512 (B7C62_06445), as in step 7 of module M00001.

Molybdenum cofactor biosynthesis, GTP => molybdenum cofactor (module M00880, partly present):
1) GTP <=> (8S)-3',8-Cyclo-7,8-dihydroguanosine 5'-triphosphate. GTP + S-Adenosyl-L-methionine + Reduced acceptor <=> (8S)-3',8-Cyclo-7,8-dihydroguanosine 5'-triphosphate + 5'-Deoxyadenosine + L-Methionine + Acceptor (R09394, EC 4.1.99.22). Catalysed by GTP 3',8-cyclase: B7C62_05935.
2) (8S)-3',8-Cyclo-7,8-dihydroguanosine 5'-triphosphate <=> Precursor Z. (8S)-3',8-Cyclo-7,8-dihydroguanosine 5'-triphosphate + H2O <=> Precursor Z + Diphosphate (R11372, EC 4.6.1.17). Catalysed by cyclic pyranopterin monophosphate synthase: B7C62_13150.
3) Precursor Z <=> Molybdopterin. Precursor Z + 2 Thiocarboxy-[sulfur-carrier protein] <=> Molybdopterin + 2 Sulfur-carrier protein (R09395, EC 2.8.1.12). Catalysed by molybdopterin synthase catalytic subunit: B7C62_24825.
4) Molybdopterin <=> Adenylated molybdopterin. Reaction R09726. No gene is listed for this step.
5) Adenylated molybdopterin <=> Molybdoenzyme molybdenum cofactor. Adenylated molybdopterin + Molybdate <=> Molybdoenzyme molybdenum cofactor + AMP + H2O (R09735, EC 2.10.1.1). Catalysed by molybdopterin molybdotransferase: B7C62_13155, B7C62_16645.

Ergothioneine biosynthesis, bacteria, histidine => ergothioneine (module M01062, partly present):
1) L-Glutamate + L-Cysteine <=> gamma-L-Glutamyl-L-cysteine. ATP + L-Glutamate + L-Cysteine <=> ADP + Orthophosphate + gamma-L-Glutamyl-L-cysteine (R00894, EC 6.3.2.2). Catalysed by glutamate---cysteine ligase: B7C62_33785; glutamate---cysteine ligase / carboxylate-amine ligase: B7C62_34405.
2) New starting compound: L-Histidine <=> Hercynine. L-Histidine + 3 S-Adenosyl-L-methionine + H+ <=> Hercynine + 3 S-Adenosyl-L-homocysteine (R01169, EC 2.1.1.44). Catalysed by L-histidine Nalpha-methyltransferase: B7C62_33770.
3) gamma-L-Glutamyl-L-cysteine + Hercynine <=> gamma-L-Glutamyl-S-(hercyn-2-yl)-L-cysteine S-oxide. Hercynine + gamma-L-Glutamyl-L-cysteine + Oxygen <=> gamma-L-Glutamyl-S-(hercyn-2-yl)-L-cysteine S-oxide + H2O (R11013, EC 1.14.99.50). Catalysed by gamma-glutamyl hercynylcysteine S-oxide synthase: B7C62_33780.
4) gamma-L-Glutamyl-S-(hercyn-2-yl)-L-cysteine S-oxide <=> S-(Hercyn-2-yl)-L-cysteine S-oxide. gamma-L-Glutamyl-S-(hercyn-2-yl)-L-cysteine S-oxide + H2O <=> S-(Hercyn-2-yl)-L-cysteine S-oxide + L-Glutamate (R11021, EC 3.5.1.118). Catalysed by gamma-glutamyl hercynylcysteine S-oxide hydrolase: B7C62_33775.
5) S-(Hercyn-2-yl)-L-cysteine S-oxide <=> Ergothioneine. Reaction R11023. No gene is listed for this step.

Phenylalanine biosynthesis, chorismate => phenylpyruvate => phenylalanine (module M00024, partly present):
1) Chorismate <=> Prephenate (R01715, EC 5.4.99.5). Catalysed by chorismate mutase: B7C62_06775; chorismate mutase: B7C62_22555; chorismate mutase: B7C62_05565.
2) Prephenate <=> Phenylpyruvate. Prephenate <=> Phenylpyruvate + H2O + CO2 (R01373, EC 4.2.1.51). Catalysed by prephenate dehydratase: B7C62_17630.
3) Phenylpyruvate <=> L-Phenylalanine. L-Phenylalanine + 2-Oxoglutarate <=> Phenylpyruvate + L-Glutamate (R00694, EC 2.6.1.1, 2.6.1.9). Catalysed by aspartate aminotransferase: B7C62_16055, B7C62_21815; histidinol-phosphate aminotransferase: B7C62_06105, B7C62_07040, B7C62_17535.

Lysine biosynthesis, mediated by LysW, 2-aminoadipate => lysine (module M00031, partly present):
1) L-2-Aminoadipate <=> LysW-gamma-L-alpha-aminoadipate. L-2-Aminoadipate + alpha-Aminoadipate carrier protein LysW + ATP <=> LysW-gamma-L-alpha-aminoadipate + ADP + Orthophosphate (R09775, EC 6.3.2.43). Catalysed by [lysine-biosynthesis-protein LysW]---L-2-aminoadipate ligase: B7C62_16025.
2) LysW-gamma-L-alpha-aminoadipate <=> LysW-gamma-L-alpha-aminoadipyl 6-phosphate. LysW-gamma-L-alpha-aminoadipate + ATP <=> LysW-gamma-L-alpha-aminoadipyl 6-phosphate + ADP (R09776, EC 2.7.2.17). Catalysed by [amino group carrier protein]-L-2-aminoadipate/L-glutamate 6-kinase: B7C62_16035.
3) LysW-gamma-L-alpha-aminoadipyl 6-phosphate <=> LysW-gamma-L-alpha-aminoadipate 6-semialdehyde. LysW-gamma-L-alpha-aminoadipyl 6-phosphate + NADPH + H+ <=> LysW-gamma-L-alpha-aminoadipate 6-semialdehyde + NADP+ + Orthophosphate (R09777, EC 1.2.1.103). Catalysed by [amino group carrier protein]-6-phospho-L-2-aminoadipate/5-phospho-L-glutamate reductase: B7C62_16030.
4) LysW-gamma-L-alpha-aminoadipate 6-semialdehyde <=> LysW-gamma-L-lysine. Reaction R09778. No gene is listed for this step.
5) LysW-gamma-L-lysine <=> L-Lysine. Reaction R09779. No gene is listed for this step.

Methionine degradation (module M00035, partly present):
1) L-Methionine <=> S-Adenosyl-L-methionine. Orthophosphate + Diphosphate + S-Adenosyl-L-methionine <=> ATP + L-Methionine + H2O (R00177, EC 2.5.1.6). Catalysed by S-adenosylmethionine synthetase: B7C62_03900, B7C62_12835, B7C62_31055.
2) S-Adenosyl-L-methionine <=> S-Adenosyl-L-homocysteine. Reaction R04858. No gene is listed for this step.
3) S-Adenosyl-L-homocysteine <=> L-Homocysteine. S-Adenosyl-L-homocysteine + H2O <=> Adenosine + L-Homocysteine (R00192, EC 3.13.2.1). Catalysed by adenosylhomocysteinase: B7C62_11945, B7C62_31060.
4) L-Serine + L-Homocysteine <=> L-Cystathionine. Reaction R01290 (B7C62_12270), as in step 1 of module M00338.

C1-unit interconversion, prokaryotes (module M00140, partly present):
1) Tetrahydrofolate <=> 5,10-Methylenetetrahydrofolate. 5,10-Methylenetetrahydrofolate + Glycine + H2O <=> Tetrahydrofolate + L-Serine (R00945, EC 2.1.2.1). Catalysed by glycine hydroxymethyltransferase: B7C62_25760, B7C62_26425.
2) 5,10-Methylenetetrahydrofolate <=> 5,10-Methenyltetrahydrofolate. 5,10-Methylenetetrahydrofolate + NADP+ <=> 5,10-Methenyltetrahydrofolate + NADPH (R01220, EC 1.5.1.5). Catalysed by methylenetetrahydrofolate dehydrogenase (NADP+) / methenyltetrahydrofolate cyclohydrolase: B7C62_22710.
3) 5,10-Methenyltetrahydrofolate <=> 10-Formyltetrahydrofolate. 5,10-Methenyltetrahydrofolate + H2O <=> 10-Formyltetrahydrofolate + H+ (R01655, EC 3.5.4.9). Catalysed by methylenetetrahydrofolate dehydrogenase (NADP+) / methenyltetrahydrofolate cyclohydrolase: B7C62_22710.
4) 10-Formyltetrahydrofolate <=> Tetrahydrofolate. Reaction R00943. No gene is listed for this step.

Histidine degradation, histidine => N-formiminoglutamate => glutamate (module M00045, partly present):
1) L-Histidine <=> Urocanate. L-Histidine <=> Urocanate + Ammonia (R01168, EC 4.3.1.3). Catalysed by histidine ammonia-lyase: B7C62_23265.
2) Urocanate <=> 4-Imidazolone-5-propanoate. 4-Imidazolone-5-propanoate <=> Urocanate + H2O (R02914, EC 4.2.1.49). Catalysed by urocanate hydratase: B7C62_12225.
3) 4-Imidazolone-5-propanoate <=> N-Formimino-L-glutamate. 4-Imidazolone-5-propanoate + H2O <=> N-Formimino-L-glutamate (R02288, EC 3.5.2.7). Catalysed by imidazolonepropionase: B7C62_12210.
4) N-Formimino-L-glutamate <=> N-Formyl-L-glutamate. Reaction R02286. No gene is listed for this step.
5) N-Formyl-L-glutamate <=> L-Glutamate. Reaction R00525. No gene is listed for this step.

Isoleucine biosynthesis, pyruvate => 2-oxobutanoate (module M00535, partly present):
1) Pyruvate <=> (R)-2-Methylmalate. Reaction R07399. No gene is listed for this step.
2) (R)-2-Methylmalate <=> 2-Methylmaleate. (R)-2-Methylmalate <=> 2-Methylmaleate + H2O (R03896, EC 4.2.1.35). Catalysed by 3-isopropylmalate/(R)-2-methylmalate dehydratase large subunit: B7C62_27165; 3-isopropylmalate/(R)-2-methylmalate dehydratase small subunit: B7C62_27170.
3) 2-Methylmaleate <=> D-erythro-3-Methylmalate. 2-Methylmaleate + H2O <=> D-erythro-3-Methylmalate (R03898, EC 4.2.1.35). Catalysed by 3-isopropylmalate/(R)-2-methylmalate dehydratase large subunit: B7C62_27165; 3-isopropylmalate/(R)-2-methylmalate dehydratase small subunit: B7C62_27170.
4) D-erythro-3-Methylmalate <=> 2-Oxobutanoate. 2-Oxobutanoate + CO2 + NADH + H+ <=> D-erythro-3-Methylmalate + NAD+ (R00994, EC 1.1.1.85). Catalysed by 3-isopropylmalate dehydrogenase: B7C62_26830.

Betaine degradation, bacteria, betaine => pyruvate (module M00975, partly present):
1) Betaine <=> N,N-Dimethylglycine. Reaction R13016. No gene is listed for this step.
2) N,N-Dimethylglycine <=> Sarcosine. Reaction R01564 or R01565 or R13028. No gene is listed for this step.
3) Sarcosine <=> Glycine. Sarcosine + H2O + Oxygen <=> Glycine + Formaldehyde + Hydrogen peroxide (R00610, EC 1.5.3.1). Catalysed by sarcosine oxidase: B7C62_02480.
4) Glycine <=> L-Serine. Reaction R00945 (B7C62_25760, B7C62_26425), as in step 1 of module M00140.
5) L-Serine <=> Pyruvate. L-Serine <=> Pyruvate + Ammonia (R00220, EC 4.3.1.17, 4.3.1.19). Catalysed by L-serine dehydratase: B7C62_26420; threonine dehydratase: B7C62_23480.

Thiamine salvage pathway, HMP/HET => TMP (module M00899, partly present):
1) 5-(2-Hydroxyethyl)-4-methylthiazole <=> 4-Methyl-5-(2-phosphooxyethyl)thiazole. Reaction R04448. No gene is listed for this step.
2) New starting compound: 4-Amino-5-hydroxymethyl-2-methylpyrimidine <=> 4-Amino-2-methyl-5-(phosphooxymethyl)pyrimidine. ATP + 4-Amino-5-hydroxymethyl-2-methylpyrimidine <=> ADP + 4-Amino-2-methyl-5-(phosphooxymethyl)pyrimidine (R03471, EC 2.7.1.49). Catalysed by hydroxymethylpyrimidine/phosphomethylpyrimidine kinase: B7C62_27220.
3) 4-Amino-2-methyl-5-(phosphooxymethyl)pyrimidine <=> 4-Amino-5-hydroxymethyl-2-methylpyrimidine diphosphate. Reaction R04509 (B7C62_27220), as in step 7 of module M00895.
4) 4-Amino-5-hydroxymethyl-2-methylpyrimidine diphosphate + 4-Methyl-5-(2-phosphooxyethyl)thiazole <=> Thiamin monophosphate. 4-Amino-5-hydroxymethyl-2-methylpyrimidine diphosphate + 4-Methyl-5-(2-phosphooxyethyl)thiazole <=> Diphosphate + Thiamin monophosphate (R03223, EC 2.5.1.3). Catalysed by thiamine-phosphate pyrophosphorylase: B7C62_07315.

Polyamine biosynthesis, arginine => agmatine => putrescine => spermidine (module M00133, partly present):
1) L-Arginine <=> Agmatine. L-Arginine <=> Agmatine + CO2 (R00566, EC 4.1.1.19). Catalysed by arginine decarboxylase: B7C62_02235.
2) Agmatine <=> Putrescine. Reaction R01157. No gene is listed for this step.
3) New starting compound: S-Adenosyl-L-methionine <=> S-Adenosylmethioninamine. Reaction R00178. No gene is listed for this step.
4) S-Adenosylmethioninamine + Putrescine <=> Spermidine. S-Adenosylmethioninamine + Putrescine <=> 5'-Methylthioadenosine + Spermidine (R01920, EC 2.5.1.16). Catalysed by spermidine synthase: B7C62_15540.

Assimilatory nitrate reduction, nitrate => ammonia (module M00531, partly present):
1) Nitrate <=> Nitrite. Nitrite + Acceptor + H2O <=> Nitrate + Reduced acceptor (R00798, EC 1.7.99.-). Catalysed by assimilatory nitrate reductase electron transfer subunit: B7C62_09115; assimilatory nitrate reductase catalytic subunit: B7C62_09065, B7C62_13225.
2) Nitrite <=> Ammonia. Ammonia + 3 NAD+ + 2 H2O <=> Nitrite + 3 NADH + 3 H+ (R00787, EC 1.7.1.15). Catalysed by nitrite reductase (NADH) large subunit: B7C62_09120; nitrite reductase (NADH) small subunit: B7C62_09125.

Glycogen degradation, glycogen => glucose-6P (module M00855, partly present):
1) Starch <=> D-Glucose 1-phosphate. Starch + Orthophosphate <=> Amylose + D-Glucose 1-phosphate (R02111, EC 2.4.1.1). Catalysed by glycogen phosphorylase: B7C62_26125; 4-alpha-glucanotransferase: B7C62_09990.
2) D-Glucose 1-phosphate <=> D-Glucose 6-phosphate (R08639, EC 5.4.2.2). Catalysed by phosphoglucomutase: B7C62_00880.

dTDP-D-angolosamine biosynthesis (module M00803, partly present):
1) dTDP-4-oxo-6-deoxy-D-glucose <=> dTDP-3,4-dioxo-2,6-dideoxy-D-glucose. dTDP-4-oxo-6-deoxy-D-glucose <=> dTDP-3,4-dioxo-2,6-dideoxy-D-glucose + H2O (R05518, EC 4.2.1.159). Catalysed by dTDP-4-dehydro-6-deoxy-alpha-D-glucopyranose 2,3-dehydratase: B7C62_31105.
2) dTDP-3,4-dioxo-2,6-dideoxy-D-glucose <=> dTDP-3-oxo-2,6-dideoxy-D-glucose. Reaction R08927. No gene is listed for this step.
3) dTDP-3-oxo-2,6-dideoxy-D-glucose <=> dTDP-2,6-dideoxy-D-kanosamine (R08928). Catalysed by dTDP-3-amino-2,3,6-trideoxy-4-keto-D-glucose/dTDP-3-amino-3,4,6-trideoxy-alpha-D-glucose/dTDP-2,6-dideoxy-D-kanosamine transaminase: B7C62_31175.
4) dTDP-2,6-dideoxy-D-kanosamine <=> dTDP-D-angolosamine. Reaction R08929. No gene is listed for this step.

dTDP-L-Rha biosynthesis, Glc-1P => dTDP-L-Rha (module M00793, partly present):
1) D-Glucose 1-phosphate <=> dTDP-glucose. dTTP + D-Glucose 1-phosphate <=> Diphosphate + dTDP-glucose (R02328, EC 2.7.7.24). Catalysed by glucose-1-phosphate thymidylyltransferase: B7C62_31180.
2) dTDP-glucose <=> dTDP-4-oxo-6-deoxy-D-glucose. dTDP-glucose <=> dTDP-4-oxo-6-deoxy-D-glucose + H2O (R06513, EC 4.2.1.46). Catalysed by dTDP-glucose 4,6-dehydratase: B7C62_31185.
3) dTDP-4-oxo-6-deoxy-D-glucose <=> dTDP-4-dehydro-beta-L-rhamnose. Reaction R06514. No gene is listed for this step.
4) dTDP-4-dehydro-beta-L-rhamnose <=> dTDP-L-rhamnose. Reaction R02777. No gene is listed for this step.

Zeaxanthin biosynthesis, lycopene => beta-carotene => zeaxanthin (module M01045, partly present):
1) Lycopene <=> gamma-Carotene (R05341, EC 5.5.1.19). Catalysed by lycopene beta-cyclase: B7C62_00155.
2) gamma-Carotene <=> beta-Carotene (R03824, EC 5.5.1.19). Catalysed by lycopene beta-cyclase: B7C62_00155.
3) beta-Carotene => beta-Cryptoxanthin. Reaction R07558. No gene is listed for this step.
4) beta-Cryptoxanthin => Zeaxanthin. Reaction R07559. No gene is listed for this step.

Further reactions:
Acetoacetyl-[acp] <=> (3R)-3-Hydroxybutanoyl-[acyl-carrier protein]. (3R)-3-Hydroxybutanoyl-[acyl-carrier protein] + NADP+ <=> Acetoacetyl-[acp] + NADPH + H+ (R04533, EC 1.1.1.100). Catalysed by 3-oxoacyl-[acyl-carrier protein] reductase: B7C62_03190, B7C62_05900, B7C62_05995, B7C62_13845, B7C62_18545, B7C62_20145, B7C62_24090, B7C62_28265, B7C62_30695.
Butyryl-[acp] + Malonyl-[acyl-carrier protein] <=> 3-Oxohexanoyl-[acp]. Butyryl-[acp] + Malonyl-[acyl-carrier protein] <=> 3-Oxohexanoyl-[acp] + CO2 + Acyl-carrier protein (R04952, EC 2.3.1.179). Catalysed by 3-oxoacyl-[acyl-carrier-protein] synthase II: B7C62_01305, B7C62_08820, B7C62_24080, B7C62_24085, B7C62_28860.
3-Oxohexanoyl-[acp] <=> (3R)-3-Hydroxyhexanoyl-[acyl-carrier protein]. (3R)-3-Hydroxyhexanoyl-[acyl-carrier protein] + NADP+ <=> 3-Oxohexanoyl-[acp] + NADPH + H+ (R04953, EC 1.1.1.100). Catalysed by 3-oxoacyl-[acyl-carrier protein] reductase: B7C62_03190, B7C62_05900, B7C62_05995, B7C62_13845, B7C62_18545, B7C62_20145, B7C62_24090, B7C62_28265, B7C62_30695.
Hexanoyl-[acp] + Malonyl-[acyl-carrier protein] <=> 3-Oxooctanoyl-[acp]. Hexanoyl-[acp] + Malonyl-[acyl-carrier protein] <=> 3-Oxooctanoyl-[acp] + CO2 + Acyl-carrier protein (R04957, EC 2.3.1.179). Catalysed by 3-oxoacyl-[acyl-carrier-protein] synthase II: B7C62_01305, B7C62_08820, B7C62_24080, B7C62_24085, B7C62_28860.
3-Oxooctanoyl-[acp] <=> (3R)-3-Hydroxyoctanoyl-[acyl-carrier protein]. (3R)-3-Hydroxyoctanoyl-[acyl-carrier protein] + NADP+ <=> 3-Oxooctanoyl-[acp] + NADPH + H+ (R04536, EC 1.1.1.100). Catalysed by 3-oxoacyl-[acyl-carrier protein] reductase: B7C62_03190, B7C62_05900, B7C62_05995, B7C62_13845, B7C62_18545, B7C62_20145, B7C62_24090, B7C62_28265, B7C62_30695.
Octanoyl-[acp] + Malonyl-[acyl-carrier protein] <=> 3-Oxodecanoyl-[acp]. Octanoyl-[acp] + Malonyl-[acyl-carrier protein] <=> 3-Oxodecanoyl-[acp] + CO2 + Acyl-carrier protein (R04960, EC 2.3.1.179). Catalysed by 3-oxoacyl-[acyl-carrier-protein] synthase II: B7C62_01305, B7C62_08820, B7C62_24080, B7C62_24085, B7C62_28860.
3-Oxodecanoyl-[acp] <=> (3R)-3-Hydroxydecanoyl-[acyl-carrier protein]. (3R)-3-Hydroxydecanoyl-[acyl-carrier protein] + NADP+ <=> 3-Oxodecanoyl-[acp] + NADPH (R04534, EC 1.1.1.100). Catalysed by 3-oxoacyl-[acyl-carrier protein] reductase: B7C62_03190, B7C62_05900, B7C62_05995, B7C62_13845, B7C62_18545, B7C62_20145, B7C62_24090, B7C62_28265, B7C62_30695.
Decanoyl-[acp] + Malonyl-[acyl-carrier protein] <=> 3-Oxododecanoyl-[acp]. Decanoyl-[acp] + Malonyl-[acyl-carrier protein] <=> 3-Oxododecanoyl-[acp] + CO2 + Acyl-carrier protein (R04963, EC 2.3.1.179). Catalysed by 3-oxoacyl-[acyl-carrier-protein] synthase II: B7C62_01305, B7C62_08820, B7C62_24080, B7C62_24085, B7C62_28860.
3-Oxododecanoyl-[acp] <=> (3R)-3-Hydroxydodecanoyl-[acyl-carrier protein]. (3R)-3-Hydroxydodecanoyl-[acyl-carrier protein] + NADP+ <=> 3-Oxododecanoyl-[acp] + NADPH + H+ (R04964, EC 1.1.1.100). Catalysed by 3-oxoacyl-[acyl-carrier protein] reductase: B7C62_03190, B7C62_05900, B7C62_05995, B7C62_13845, B7C62_18545, B7C62_20145, B7C62_24090, B7C62_28265, B7C62_30695.
Dodecanoyl-[acyl-carrier protein] + Malonyl-[acyl-carrier protein] <=> 3-Oxotetradecanoyl-[acp]. Dodecanoyl-[acyl-carrier protein] + Malonyl-[acyl-carrier protein] <=> 3-Oxotetradecanoyl-[acp] + CO2 + Acyl-carrier protein (R04726, EC 2.3.1.179). Catalysed by 3-oxoacyl-[acyl-carrier-protein] synthase II: B7C62_01305, B7C62_08820, B7C62_24080, B7C62_24085, B7C62_28860.
3-Oxotetradecanoyl-[acp] <=> (3R)-3-Hydroxytetradecanoyl-[acyl-carrier protein]. (3R)-3-Hydroxytetradecanoyl-[acyl-carrier protein] + NADP+ <=> 3-Oxotetradecanoyl-[acp] + NADPH + H+ (R04566, EC 1.1.1.100). Catalysed by 3-oxoacyl-[acyl-carrier protein] reductase: B7C62_03190, B7C62_05900, B7C62_05995, B7C62_13845, B7C62_18545, B7C62_20145, B7C62_24090, B7C62_28265, B7C62_30695.
Tetradecanoyl-[acp] + Malonyl-[acyl-carrier protein] <=> 3-Oxohexadecanoyl-[acp]. Tetradecanoyl-[acp] + Malonyl-[acyl-carrier protein] <=> 3-Oxohexadecanoyl-[acp] + CO2 + Acyl-carrier protein (R04968, EC 2.3.1.179). Catalysed by 3-oxoacyl-[acyl-carrier-protein] synthase II: B7C62_01305, B7C62_08820, B7C62_24080, B7C62_24085, B7C62_28860.
3-Oxohexadecanoyl-[acp] <=> (3R)-3-Hydroxypalmitoyl-[acyl-carrier protein]. (3R)-3-Hydroxypalmitoyl-[acyl-carrier protein] + NADP+ <=> 3-Oxohexadecanoyl-[acp] + NADPH + H+ (R04543, EC 1.1.1.100). Catalysed by 3-oxoacyl-[acyl-carrier protein] reductase: B7C62_03190, B7C62_05900, B7C62_05995, B7C62_13845, B7C62_18545, B7C62_20145, B7C62_24090, B7C62_28265, B7C62_30695.
(25R)-3alpha,7alpha,12alpha-Trihydroxy-5beta-cholestan-26-oyl-CoA <=> (25S)-3alpha,7alpha,12alpha-Trihydroxy-5beta-cholestan-26-oyl-CoA (R08734, EC 5.1.99.4). Catalysed by alpha-methylacyl-CoA racemase: B7C62_31170, B7C62_32530.
(25R)-3alpha,7alpha-Dihydroxy-5beta-cholestanoyl-CoA <=> (25S)-3alpha,7alpha-Dihydroxy-5beta-cholestanoyl-CoA (R08739, EC 5.1.99.4). Catalysed by alpha-methylacyl-CoA racemase: B7C62_31170, B7C62_32530.
3-Oxopropanoate <=> 3-Hydroxypropanoate. 3-Hydroxypropanoate + NADP+ <=> 3-Oxopropanoate + NADPH + H+ (R09289, EC 1.1.1.-). Catalysed by 3-hydroxypropanoate dehydrogenase: B7C62_23960.
3-Hydroxypropionyl-CoA <=> Propenoyl-CoA. 3-Hydroxypropionyl-CoA <=> Propenoyl-CoA + H2O (R03045, EC 4.2.1.17). Catalysed by enoyl-CoA hydratase: B7C62_26215, B7C62_31355; 3-hydroxyacyl-CoA dehydrogenase / enoyl-CoA hydratase / 3-hydroxybutyryl-CoA epimerase: B7C62_32545.
Long-chain trans-2-enoyl-[acyl-carrier protein] => Long-chain acyl-[acyl-carrier protein]. Long-chain acyl-[acyl-carrier protein] + NAD+ <=> Long-chain trans-2-enoyl-[acyl-carrier protein] + NADH + H+ (R13261, EC 1.3.1.118). Catalysed by meromycolic acid enoyl-[acyl-carrier protein] reductase: B7C62_05895.
Very-long-chain trans-2-enoyl-[acyl-carrier protein] => Very-long-chain acyl-[acyl-carrier protein]. Very-long-chain acyl-[acyl-carrier protein] + NAD+ <=> Very-long-chain trans-2-enoyl-[acyl-carrier protein] + NADH + H+ (R13265, EC 1.3.1.118). Catalysed by meromycolic acid enoyl-[acyl-carrier protein] reductase: B7C62_05895.
Ultra-long-chain mono-unsaturated trans-2-enoyl-[acyl-carrier protein] <=> Ultra-long-chain mono-unsaturated acyl-[acyl-carrier protein]. Ultra-long-chain mono-unsaturated acyl-[acyl-carrier protein] + NAD+ <=> Ultra-long-chain mono-unsaturated trans-2-enoyl-[acyl-carrier protein] + NADH + H+ (R13269, EC 1.3.1.118). Catalysed by meromycolic acid enoyl-[acyl-carrier protein] reductase: B7C62_05895.
Ultra-long-chain di-unsaturated trans-2-enoyl-[acyl-carrier protein] <=> Ultra-long-chain di-unsaturated acyl-[acyl-carrier protein]. Ultra-long-chain di-unsaturated acyl-[acyl-carrier protein] + NAD+ <=> Ultra-long-chain di-unsaturated trans-2-enoyl-[acyl-carrier protein] + NADH + H+ (R13273, EC 1.3.1.118). Catalysed by meromycolic acid enoyl-[acyl-carrier protein] reductase: B7C62_05895.
4-Hydroxy-2-oxopentanoate <=> Pyruvate + Acetaldehyde. Acetaldehyde + Pyruvate <=> 4-Hydroxy-2-oxopentanoate (R00750, EC 4.1.3.39). Catalysed by 4-hydroxy 2-oxovalerate aldolase: B7C62_31575.
OPC8-CoA <=> trans-2-Enoyl-OPC8-CoA. OPC8-CoA + FAD <=> trans-2-Enoyl-OPC8-CoA + FADH2 (R07888, EC 1.3.3.6). Catalysed by acyl-CoA oxidase: B7C62_01315, B7C62_10420.
3-Oxo-OPC8-CoA <=> OPC6-CoA. OPC6-CoA + Acetyl-CoA <=> CoA + 3-Oxo-OPC8-CoA (R07891, EC 2.3.1.16). Catalysed by acetyl-CoA acyltransferase: B7C62_06850, B7C62_08505, B7C62_08320, B7C62_29750.
OPC6-CoA <=> trans-2-Enoyl-OPC6-CoA. OPC6-CoA + FAD <=> trans-2-Enoyl-OPC6-CoA + FADH2 (R07892, EC 1.3.3.6). Catalysed by acyl-CoA oxidase: B7C62_01315, B7C62_10420.
3-Oxo-OPC6-CoA <=> OPC4-CoA. OPC4-CoA + Acetyl-CoA <=> CoA + 3-Oxo-OPC6-CoA (R07895, EC 2.3.1.16). Catalysed by acetyl-CoA acyltransferase: B7C62_06850, B7C62_08505, B7C62_08320, B7C62_29750.
OPC4-CoA <=> trans-2-Enoyl-OPC4-CoA. OPC4-CoA + FAD <=> trans-2-Enoyl-OPC4-CoA + FADH2 (R07896, EC 1.3.3.6). Catalysed by acyl-CoA oxidase: B7C62_01315, B7C62_10420.
3-Oxo-OPC4-CoA <=> (+)-7-Isojasmonic acid CoA. (+)-7-Isojasmonic acid CoA + Acetyl-CoA <=> CoA + 3-Oxo-OPC4-CoA (R07899, EC 2.3.1.16). Catalysed by acetyl-CoA acyltransferase: B7C62_06850, B7C62_08505, B7C62_08320, B7C62_29750.
2-Oxoglutarate + Acetyl-CoA <=> (R)-2-Hydroxybutane-1,2,4-tricarboxylate. Acetyl-CoA + H2O + 2-Oxoglutarate <=> (R)-2-Hydroxybutane-1,2,4-tricarboxylate + CoA (R00271, EC 2.3.3.14). Catalysed by homocitrate synthase NifV: B7C62_16015.
(2S)-Ethylmalonyl-CoA <=> (2R)-Ethylmalonyl-CoA (R09979, EC 5.1.99.1). Catalysed by methylmalonyl-CoA/ethylmalonyl-CoA epimerase: B7C62_25910.
(2R)-Ethylmalonyl-CoA <=> (2S)-Methylsuccinyl-CoA (R09292, EC 5.4.99.63). Catalysed by ethylmalonyl-CoA mutase: B7C62_31665.
D-Erythrose 4-phosphate + Glycerone phosphate <=> Sedoheptulose 1,7-bisphosphate. Sedoheptulose 1,7-bisphosphate <=> Glycerone phosphate + D-Erythrose 4-phosphate (R01829, EC 4.1.2.13). Catalysed by fructose-bisphosphate aldolase, class II: B7C62_00060, B7C62_15520.
5'-Methylthioadenosine <=> S-Methyl-5-thio-D-ribose 1-phosphate. 5'-Methylthioadenosine + Orthophosphate <=> Adenine + S-Methyl-5-thio-D-ribose 1-phosphate (R01402, EC 2.4.2.28). Catalysed by 5'-methylthioadenosine phosphorylase: B7C62_13190; purine-nucleoside/S-methyl-5'-thioadenosine phosphorylase / adenosine deaminase: B7C62_07180.
S-Methyl-5-thio-D-ribose 1-phosphate <=> S-Methyl-5-thio-D-ribulose 1-phosphate (R04420, EC 5.3.1.23). Catalysed by methylthioribose-1-phosphate isomerase: B7C62_11880.
Cobalt-sirohydrochlorin <=> Cobalt-factor III. Cobalt-sirohydrochlorin + S-Adenosyl-L-methionine <=> Cobalt-factor III + S-Adenosyl-L-homocysteine (R05808, EC 2.1.1.151). Catalysed by precorrin-2 C20-methyltransferase / precorrin-3B C17-methyltransferase: B7C62_18145.
Cobalt-precorrin 4 <=> Cobalt-precorrin 5A. Cobalt-precorrin 4 + S-Adenosyl-L-methionine <=> Cobalt-precorrin 5A + S-Adenosyl-L-homocysteine (R05810, EC 2.1.1.271). Catalysed by precorrin-4/cobalt-precorrin-4 C11-methyltransferase: B7C62_18065.
Cobalt-precorrin 6 <=> Cobalt-dihydro-precorrin 6. Cobalt-precorrin 6 + NADH + H+ <=> Cobalt-dihydro-precorrin 6 + NAD+ (R05812, EC 1.3.1.106). Catalysed by precorrin-6A/cobalt-precorrin-6A reductase: B7C62_18140.
Cobalt-dihydro-precorrin 6 <=> Cobalt-precorrin 7. Cobalt-dihydro-precorrin 6 + S-Adenosyl-L-methionine <=> Cobalt-precorrin 7 + S-Adenosyl-L-homocysteine + CO2 (R07774, EC 2.1.1.196). Catalysed by precorrin-6B C5,15-methyltransferase / cobalt-precorrin-6B C5,C15-methyltransferase: B7C62_04340, B7C62_18060.
Cobalt-precorrin 7 <=> Cobalt-precorrin 8. Cobalt-precorrin 7 + S-Adenosyl-L-methionine <=> Cobalt-precorrin 8 + S-Adenosyl-L-homocysteine (R07775, EC 2.1.1.289). Catalysed by precorrin-6B C5,15-methyltransferase / cobalt-precorrin-6B C5,C15-methyltransferase: B7C62_04340, B7C62_18060.
Cobalt-precorrin 8 <=> Cobyrinate (R05814, EC 5.4.99.60). Catalysed by precorrin-8X/cobalt-precorrin-8 methylmutase: cobH.
Cobyrinate <=> Cob(II)yrinate a,c diamide. Cobyrinate + 2 L-Glutamine + 2 ATP + 2 H2O <=> Cob(II)yrinate a,c diamide + 2 L-Glutamate + 2 ADP + 2 Orthophosphate (R05815, EC 6.3.5.11). Catalysed by cobyrinic acid a,c-diamide synthase: B7C62_06095.
trans-Anhydromevalonate 5-phosphate <=> Isopentenyl phosphate. trans-Anhydromevalonate 5-phosphate <=> Isopentenyl phosphate + CO2 (R12895, EC 4.1.1.126). Catalysed by flavin prenyltransferase: B7C62_13935.
Chorismate <=> 2-Amino-2-deoxyisochorismate. 2-Amino-2-deoxyisochorismate + L-Glutamate <=> Chorismate + L-Glutamine (R08956, EC 2.6.1.86). Catalysed by 2-amino-4-deoxychorismate synthase: B7C62_07380.
(5S,6S)-6-Amino-5-hydroxycyclohexa-1,3-diene-1-carboxylate <=> (1R,6S)-6-Amino-5-oxocyclohex-2-ene-1-carboxylate (R09707, EC 5.3.3.17). Catalysed by trans-2,3-dihydro-3-hydroxyanthranilate isomerase: B7C62_33410.
5-Methylphenazine-1-carboxylate <=> Pyocyanine. 5-Methylphenazine-1-carboxylate + NADH + Oxygen <=> Pyocyanine + NAD+ + CO2 + H2O (R11346, EC 1.14.13.218). Catalysed by 5-methylphenazine-1-carboxylate 1-monooxygenase: B7C62_28850, B7C62_28880.
Dolichyl phosphate D-mannose + [Protein]-L-serine <=> (Man)1 (Ser/Thr)1. Dolichyl phosphate D-mannose + [Protein]-L-serine <=> Dolichyl phosphate + G13027 (R07620, EC 2.4.1.109). Catalysed by dolichyl-phosphate-mannose-protein mannosyltransferase: B7C62_12810.
CTP + D-Ribitol 5-phosphate <=> CDP-ribitol. CTP + D-Ribitol 5-phosphate <=> Diphosphate + CDP-ribitol (R02921, EC 2.7.7.40). Catalysed by ribitol-5-phosphate 2-dehydrogenase (NADP+) / D-ribitol-5-phosphate cytidylyltransferase: B7C62_09600.
Chorismate <=> Isochorismate (R01717, EC 5.4.4.2). Catalysed by isochorismate synthase: B7C62_00855.
L-2-Aminoadipate <=> 2-Oxoadipate. L-2-Aminoadipate + 2-Oxoglutarate <=> 2-Oxoadipate + L-Glutamate (R01939, EC 2.6.1.39). Catalysed by 2-aminoadipate transaminase: B7C62_11135.
D-Glycerate <=> 2-Phospho-D-glycerate. D-Glycerate + ATP <=> 2-Phospho-D-glycerate + ADP (R08572, EC 2.7.1.165). Catalysed by glycerate 2-kinase: B7C62_31500.
Pretetramid <=> 6-Methylpretetramide. S-Adenosyl-L-methionine + Pretetramid <=> S-Adenosyl-L-homocysteine + 6-Methylpretetramide (R09189, EC 2.1.1.-). Catalysed by C-methyltransferase: B7C62_28965.
2-Phosphoglycolate <=> Glycolate. 2-Phosphoglycolate + H2O <=> Glycolate + Orthophosphate (R01334, EC 3.1.3.18). Catalysed by phosphoglycolate phosphatase: B7C62_20005.
Glycolate + Oxygen <=> Glyoxylate + Hydrogen peroxide (R00475, EC 1.1.3.15). Catalysed by glycolate dehydrogenase FAD-linked subunit: B7C62_11360.
